Path2Models BMID000000141512: Streptomycin biosynthesis
Organism: Sphingopyxis alaskensis (strain DSM 13593 / LMG 18877 / RB2256)
3 reactions and 6 genes.
The model assigns no subsystems; reactions are grouped by the KEGG pathway of their KEGG reaction, so a group may be only a fragment of its pathway. Arrows are two-way because the pipeline did not curate directions.

1. ATP:D-glucose 6-phosphotransferase, EC 2.7.1.1, 2.7.1.2
   H(+) + beta-D-glucose 6-phosphate(2-) + ADP ⇌ ATP + D-glucopyranose  (intracellular)
   Genes: Sala_1110
   KEGG R00299

2. 1D-myo-inositol-3-phosphate lyase (isomerizing), EC 5.5.1.4
   beta-D-glucose 6-phosphate(2-) ⇌ 1D-myo-inositol 3-phosphate(2-)  (intracellular)
   KEGG R07324

3. 1D-myo-Inositol 3-phosphate phosphohydrolase, EC 3.1.3.25
   H2O + 1D-myo-inositol 3-phosphate(2-) ⇌ myo-inositol + phosphate  (intracellular)
   Genes: Sala_0568 or Sala_1313 or MetaCyc_GHHY_568_MONOMER or MetaCyc_GHHY_1542_MONOMER or MetaCyc_GHHY_1323_MONOMER
   KEGG R01187

Genes: Sala_1110, Sala_0568, Sala_1313, MetaCyc_GHHY_568_MONOMER, MetaCyc_GHHY_1542_MONOMER, MetaCyc_GHHY_1323_MONOMER